# Streptomycin biosynthesis - Burkholderia mallei ATCC 23344
KEGG pathway bma00521
Organism: Burkholderia mallei ATCC 23344 (Prokaryotes > Bacteria > Betaproteobacteria > Burkholderia)
Genes are placed on KEGG's reference pathway by orthology. The organism may not use every step.
Class: Metabolism > Biosynthesis of other secondary metabolites

Streptomycin is an aminocyclitol-aminoglycoside antibiotic produced by Streptomyces griseus. Streptomycin consists of aminocyclitol (streptidine), 6-deoxyhexose (streptose), and N-methyl-L-glucosamine moieties, which are formed by independent biosynthetic pathways. All of the moieties are derived from D-glucose. The streptidine moiety is synthesized via myo-inositol, which is then oxidized at C-1 and transaminated to give scyllo-inosamine. After phosphorylation, the compound is transamidinated by arginine. The same procedure is repeated at the C-3 position. The streptose moiety is made from D-glucose via a dTDP-glucose pathway. The exact biosynthetic route for the N-methyl-L-glucosamine moiety is unknown, though the biosynthetic gene cluster have been proposed.

## dTDP-L-Rha biosynthesis, Glc-1P => dTDP-L-Rha (module M00793, complete in this genome)
1. D-Glucose 1-phosphate => dTDP-glucose. dTTP + D-Glucose 1-phosphate <=> Diphosphate + dTDP-glucose (R02328, EC 2.7.7.24). Catalysed by glucose-1-phosphate thymidylyltransferase: rfbA (BMA1989).
2. dTDP-glucose => dTDP-4-oxo-6-deoxy-D-glucose. dTDP-glucose <=> dTDP-4-oxo-6-deoxy-D-glucose + H2O (R06513, EC 4.2.1.46). Catalysed by dTDP-glucose 4,6-dehydratase: rfbB (BMA1990).
3. dTDP-4-oxo-6-deoxy-D-glucose <=> dTDP-4-dehydro-beta-L-rhamnose (R06514, EC 5.1.3.13). Catalysed by dTDP-4-dehydrorhamnose 3,5-epimerase: rfbC (BMA1988).
4. dTDP-4-dehydro-beta-L-rhamnose => dTDP-L-rhamnose. dTDP-L-rhamnose + NADP+ <=> dTDP-4-dehydro-beta-L-rhamnose + NADPH + H+ (R02777, EC 1.1.1.133). Catalysed by dTDP-4-dehydrorhamnose reductase: rfbD (BMA1987).

## Further reactions
- D-Glucose 1-phosphate <=> D-Glucose 6-phosphate (R08639, EC 5.4.2.2). Catalysed by phosphomannomutase / phosphoglucomutase: BMA2191.
- 1D-myo-Inositol 3-phosphate => myo-Inositol. 1D-myo-Inositol 3-phosphate + H2O <=> myo-Inositol + Orthophosphate (R01187, EC 3.1.3.25). Catalysed by myo-inositol-1(or 4)-monophosphatase: suhB (BMA1664).
- myo-Inositol => 2,4,6/3,5-Pentahydroxycyclohexanone. myo-Inositol + NAD+ <=> 2,4,6/3,5-Pentahydroxycyclohexanone + NADH + H+ (R01183, EC 1.1.1.18). Catalysed by myo-inositol 2-dehydrogenase / D-chiro-inositol 1-dehydrogenase: BMA0918.
- D-Glucose => D-Glucose 6-phosphate. ATP + D-Glucose <=> ADP + D-Glucose 6-phosphate (R00299, EC 2.7.1.2). Catalysed by glucokinase: BMA2132.

## Modules complete in this genome
- dTDP-L-Rha biosynthesis, Glc-1P => dTDP-L-Rha (M00793)
